One subsystem of Generated by homology with MetaCyc database (JunGeng/Microbiota-D3), a genome-scale metabolic model of Fusobacterium mortiferum ATCC 9817: 3 reactions and 2 genes.

1. formate--tetrahydrofolate ligase;formate:tetrahydrofolate ligase;formyltetrahydrofolate synthetase;formate:tetrahydropteroylpolyglutamate ligase;formate-tetrahydrofolate ligase, EC 6.3.4.3
   ATP + formate + H4PteGlun <-> ADP + FORMYL-THF-GLU-N + phosphate  (system)
   Genes: C4N19_RS11480 [WP_005887043.1]
   Rhea 20224; KEGG R00943

2. methenyl tetrahydrofolate cyclohydrolase;methenyltetrahydrofolate cyclohydrolase;5,10-methenyltetrahydrofolate 5-hydrolase (decyclizing);5,10-methenyl-tetrahydropteroyl-[gamma-Glu] 5-hydrolase (decyclizing), EC 3.5.4.9
   5-10-METHENYL-THF-GLU-N + H2O <-> FORMYL-THF-GLU-N + H+  (system)
   Genes: folD [WP_106991899.1]
   Rhea 23703; KEGG R01655

3. NADP-dependent methylene tetrahydrofolate dehydrogenase;NADP+-dependent methylenetetrahydrofolate dehydrogenase;NADP-dependent methylenetetrahydrofolate dehydrogenase;5,10-methylenetetrahydrofolate:NADP+ oxidoreductase, EC 1.5.1.5
   (-)CH2H4folate + NADP+ <-> 5-10-METHENYL-THF-GLU-N + NADPH  (system)
   Genes: folD [WP_106991899.1]
   Rhea 22815; KEGG R01220

Genes: C4N19_RS11480, folD

Subsystem: formate assimilation into 5,10-methylenetetrahydrofolate